Path2Models BMID000000140393: Phenylalanine, tyrosine and tryptophan biosynthesis
Organism: Francisella tularensis subsp. tularensis (strain SCHU S4 / Schu 4)
26 reactions and 17 genes.
The model assigns no subsystems; reactions are grouped by the KEGG pathway of their KEGG reaction, so a group may be only a fragment of its pathway. Arrows are two-way because the pipeline did not curate directions.

1. L-serine hydro-lyase [adding 1-C-(indol-3-yl)glycerol 3-phosphate; L-tryptophan and glyceraldehyde-3-phosphate-forming] (MNXR5139_i), EC 4.2.1.20
   H2O + D-glyceraldehyde 3-phosphate + L-tryptophan zwitterion ⇌ L-serine + (1S,2R)-1-C-(indol-3-yl)glycerol 3-phosphate(2-)  (intracellular)
   Genes: FTT_1772c or FTT_1773c
   KEGG R02722

2. (1S,2R)-1-C-(indol-3-yl)glycerol 3-phosphate D-glyceraldehyde-3-phosphate-lyase (MNXR5141_i), EC 4.1.2.8, 4.2.1.20
   indole + D-glyceraldehyde 3-phosphate ⇌ (1S,2R)-1-C-(indol-3-yl)glycerol 3-phosphate(2-)  (intracellular)
   Genes: FTT_1772c
   KEGG R02340

3. 1-(2-Carboxyphenylamino)-1-deoxy-D-ribulose-5-phosphate carboxy-lyase(cyclizing) (MNXR3091_i), EC 4.1.1.48
   H(+) + 1-(2-carboxylatophenylamino)-1-deoxy-D-ribulose 5-phosphate(3-) ⇌ CO(2) + H2O + (1S,2R)-1-C-(indol-3-yl)glycerol 3-phosphate(2-)  (intracellular)
   Genes: FTT_1795c
   KEGG R03508

4. prephenate hydro-lyase (decarboxylating; phenylpyruvate-forming) (MNXR4404_i), EC 1.3.1.12, 4.2.1.51, 4.2.1.91
   H(+) + prephenate ⇌ CO(2) + H2O + keto-phenylpyruvate  (intracellular)
   Genes: FTT_0575
   KEGG R01373

5. L-arogenate hydro-lyase (decarboxylating; L-phenylalanine-forming) (MNXR8552_i), EC 4.2.1.51, 4.2.1.91
   H(+) + L-arogenate(1-) ⇌ CO(2) + H2O + L-phenylalanine  (intracellular)
   Genes: FTT_0575
   KEGG R00691

6. L-Phenylalanine:2-oxoglutarate aminotransferase (MNXR32168_i), EC 2.6.1.1, 2.6.1.24, 2.6.1.42, 2.6.1.5, 2.6.1.57, 2.6.1.58, 2.6.1.60, 2.6.1.7, 2.6.1.9
   2-oxoglutarate + L-phenylalanine ⇌ keto-phenylpyruvate + L-glutamate  (intracellular)
   Genes: FTT_0884c or FTT_1165c
   KEGG R00694

7. L-tyrosine:2-oxoglutarate aminotransferase (MNXR32524_i), EC 2.6.1.1, 2.6.1.5, 2.6.1.57, 2.6.1.9
   2-oxoglutarate + L-tyrosine zwitterion ⇌ 3-(4-hydroxyphenyl)pyruvate + L-glutamate  (intracellular)
   Genes: FTT_0884c or FTT_1165c
   KEGG R00734

8. L-Tyrosine:oxygen oxidoreductase (deaminating) (MNXR14134_i), EC 1.4.3.2
   H(+) + H2O + dioxygen + L-tyrosine zwitterion ⇌ H(+) + NH4(+) + 3-(4-hydroxyphenyl)pyruvate + hydrogen peroxide  (intracellular)
   Genes: FTT_0884c or FTT_1165c
   KEGG R00729

9. L-tyrosine:pyruvate aminotransferase (MNXR18726_i), EC 2.6.1.58
   pyruvate + L-tyrosine zwitterion ⇌ 3-(4-hydroxyphenyl)pyruvate + L-alanine zwitterion  (intracellular)
   Genes: FTT_0884c or FTT_1165c
   KEGG R09254

10. L-phenylalanine:pyruvate aminotransferase (MNXR8072_i), EC 2.6.1.58
   pyruvate + L-phenylalanine ⇌ keto-phenylpyruvate + L-alanine zwitterion  (intracellular)
   Genes: FTT_0884c or FTT_1165c
   KEGG R00692

11. L-phenylalanine:NAD+ oxidoreductase (deaminating) (MNXR7121_i), EC 1.4.1.20, 1.4.1.9
   H2O + NAD(+) + L-phenylalanine ⇌ H(+) + NADH(2-) + NH4(+) + keto-phenylpyruvate  (intracellular)
   Genes: FTT_0884c or FTT_1165c
   KEGG R00688

12. shikimate:NAD+ 3-oxidoreductase (MNXR56274_i), EC 1.1.1.-, 1.1.1.25, 1.1.1.282
   H(+) + NADH(2-) + 3-Dehydroshikimate ⇌ shikimate + NAD(+)  (intracellular)
   Genes: FTT_0238 or FTT_0411c
   KEGG R06847

13. ATP:shikimate 3-phosphotransferase (MNXR4842_i), EC 2.7.1.71
   H(+) + 3-phosphoshikimate + ADP ⇌ ATP + shikimate  (intracellular)
   Genes: FTT_1155c
   KEGG R02412

14. Shikimate:NADP+ 3-oxidoreductase (MNXR55917_i), EC 1.1.1.25, 1.1.1.282
   H(+) + NADPH + 3-Dehydroshikimate ⇌ NADP(+) + shikimate  (intracellular)
   Genes: FTT_0238 or FTT_0411c
   KEGG R02413

15. Shikimate:pyrroloquinoline-quinone 3-oxidoreductase (MNXR59365_i), EC 1.1.5.8, 1.1.99.25
   3-Dehydroshikimate + pyrroloquinoline quinol(3-) ⇌ pyrroloquinoline quinone + shikimate  (intracellular)
   Genes: FTT_0238 or FTT_0411c
   KEGG R02415

16. chorismate pyruvate-lyase (amino-accepting; anthranilate-forming) (MNXR729_i), EC 4.1.3.27
   H(+) + anthranilate + H2O + pyruvate ⇌ NH4(+) + chorismate(2-)  (intracellular)
   Genes: FTT_0946 or FTT_1802c
   KEGG R00985

17. 5-O-(1-Carboxyvinyl)-3-phosphoshikimate phosphate-lyase (chorismate-forming) (MNXR1160_i), EC 4.2.3.5
   chorismate(2-) + phosphate ⇌ 5-O-(1-carboxylatovinyl)-3-phosphonatoshikimate  (intracellular)
   Genes: FTT_0876c
   KEGG R01714

18. Phosphoenolpyruvate:3-phosphoshikimate 5-O-(1-carboxyvinyl)-transferase (MNXR4464_i), EC 2.5.1.19
   3-phosphoshikimate + phosphoenolpyruvate ⇌ 5-O-(1-carboxylatovinyl)-3-phosphonatoshikimate + phosphate  (intracellular)
   Genes: FTT_0588
   KEGG R03460

19. Chorismate pyruvate-lyase (amino-accepting) (MNXR32743_i), EC 4.1.3.27
   H(+) + anthranilate + pyruvate + L-glutamate ⇌ chorismate(2-) + L-glutamine zwitterion  (intracellular)
   Genes: FTT_0946 or FTT_1802c
   KEGG R00986

20. Chorismate pyruvatemutase (MNXR1159_i), EC 5.4.99.5
   chorismate(2-) ⇌ prephenate  (intracellular)
   Genes: FTT_0834
   KEGG R01715

21. L-Phenylalanine:oxygen oxidoreductase (deaminating) (MNXR10200_i), EC 1.4.3.2
   H2O + dioxygen + L-phenylalanine ⇌ NH4(+) + keto-phenylpyruvate + hydrogen peroxide  (intracellular)
   Genes: FTT_0884c or FTT_1165c
   KEGG R00689

22. L-serine hydro-lyase (adding indole; L-tryptophan-forming) (MNXR5140_i), EC 4.2.1.122, 4.2.1.20
   H2O + L-tryptophan zwitterion ⇌ indole + L-serine  (intracellular)
   Genes: FTT_1773c or FTT_1772c
   KEGG R00674

23. Phosphoenolpyruvate:D-erythrose-4-phosphate C-(1-carboxyvinyl)transferase (phosphate hydrolysing, 2-carboxy-2-oxoethyl-forming) (MNXR1486_i), EC 2.5.1.54, 4.1.2.15
   H2O + D-erythrose 4-phosphate(2-) + phosphoenolpyruvate ⇌ 7-phospho-2-dehydro-3-deoxy-D-arabino-heptonate + phosphate  (intracellular)
   Genes: FTT_0963c
   KEGG R01826

24. 2-Dehydro-3-deoxy-D-arabino-heptonate 7-phosphate phosphate-lyase (cyclyzing) (MNXR1594_i), EC 4.2.3.4, 4.6.1.3
   (-)-3-dehydroquinate + phosphate ⇌ 7-phospho-2-dehydro-3-deoxy-D-arabino-heptonate  (intracellular)
   Genes: FTT_1154c
   KEGG R03083

25. N-(5-Phospho-beta-D-ribosyl)anthranilate ketol-isomerase (MNXR4422_i), EC 5.3.1.24
   N-(5-phosphonato-beta-D-ribosyl)anthranilate ⇌ 1-(2-carboxylatophenylamino)-1-deoxy-D-ribulose 5-phosphate(3-)  (intracellular)
   Genes: FTT_1795c
   KEGG R03509

26. 3-Dehydroquinate hydro-lyase (MNXR55233_i), EC 4.2.1.10
   H2O + 3-Dehydroshikimate ⇌ (-)-3-dehydroquinate  (intracellular)
   Genes: FTT_0471
   KEGG R03084

Genes: FTT_1772c, FTT_1773c, FTT_0884c, FTT_1165c, FTT_0963c, FTT_0876c, FTT_1795c, FTT_0946, FTT_1802c, FTT_0834, FTT_0575, FTT_0588, FTT_1155c, FTT_0238, FTT_0411c, FTT_0471, FTT_1154c